# DNA replication - Calothrix sp. 336/3
KEGG pathway calh03030
Organism: Calothrix sp. 336/3 (Prokaryotes > Bacteria > Cyanobacteriota > Calothrix)
Genes are placed on KEGG's reference pathway by orthology. The organism may not use every step.
Class: Genetic Information Processing > Replication and repair

Genes:
IJ00_11495: hypothetical protein [K02342; EC 2.7.7.7]
IJ00_25280: DNA polymerase III subunit alpha [K02337; EC 2.7.7.7]
IJ00_26055: DNA polymerase III subunit alpha [K02337; EC 2.7.7.7]
IJ00_09925: DNA polymerase III subunit gamma/tau [K02343; EC 2.7.7.7]
IJ00_00605: DNA polymerase III subunit delta' [K02341; EC 2.7.7.7]
IJ00_18140: DNA polymerase III subunit delta [K02340; EC 2.7.7.7]
IJ00_11580: DNA polymerase III subunit beta [K02338; EC 2.7.7.7]
IJ00_01940: helicase DnaB [K02314; EC 5.6.2.3]
IJ00_08040: hypothetical protein [K02314; EC 5.6.2.3]
IJ00_11515: hypothetical protein [K02314; EC 5.6.2.3]
IJ00_10965: DNA primase [K02316; EC 2.7.7.101]
IJ00_17575: single-stranded DNA-binding protein [K03111]
IJ00_24660: single-stranded DNA-binding protein [K03111]
IJ00_03775: ribonuclease H [K03469; EC 3.1.26.4]
IJ00_19185: ribonuclease HII [K03470; EC 3.1.26.4]
IJ00_21250: DNA polymerase I [K02335; EC 2.7.7.7]
ligA (IJ00_01975): NAD-dependent DNA ligase LigA [K01972; EC 6.5.1.2]
